A KEGG organism pathway
Organism: Weissella ceti WS105 (Prokaryotes > Bacteria > Bacilli > Weissella)
Projected from a reference pathway through KEGG orthologs, so not all of it need apply to this organism.

[Genes]
* WS105_0977: DNA mismatch repair protein MutS [K03555]
* WS105_0420: Endonuclease MutS2 [K07456]
* WS105_0976: DNA mismatch repair protein MutL [K03572]
* WS105_0067: DNA helicase [K03657; EC 5.6.2.4]
* WS105_0598: DNA helicase [K03657; EC 5.6.2.4]
* WS105_0854: DNA helicase [K03657; EC 5.6.2.4]
* WS105_0968: Exodeoxyribonuclease 7 large subunit [K03601; EC 3.1.11.6]
* WS105_0967: Exodeoxyribonuclease 7 small subunit [K03602; EC 3.1.11.6]
* WS105_0829: Single-stranded-DNA-specific exonuclease RecJ [K07462; EC 3.1.-.-]
* WS105_0049: Single-stranded DNA-binding protein [K03111]
* WS105_0807: DNA-directed DNA polymerase [K02337; EC 2.7.7.7]
* WS105_0125: DNA polymerase III PolC-type [K03763; EC 2.7.7.7]
* WS105_0003: DNA polymerase III subunit beta [K02338; EC 2.7.7.7]
* WS105_1175: DNA-directed DNA polymerase [K02343; EC 2.7.7.7]
* WS105_0408: DNA polymerase III subunit delta [K02340; EC 2.7.7.7]
* WS105_1169: DnaX_1 protein [K02341; EC 2.7.7.7]
* WS105_0206: DNA polymerase III, epsilon subunit [K02342; EC 2.7.7.7]
* WS105_0597: DNA ligase [K01972; EC 6.5.1.2]

The pathway described above: Mismatch repair - Weissella ceti WS105
KEGG pathway wci03430
Class: Genetic Information Processing > Replication and repair
